Fatty acid metabolism - Candidatus Desulforudis audaxviator
KEGG pathway dau01212
Organism: Candidatus Desulforudis audaxviator (Prokaryotes > Bacteria > Clostridia > Desulforudis)
Derived from the reference map by orthology, which does not show that the pathway is active here.
Class: Pathway map

## Fatty acid biosynthesis, elongation (module M00083, complete in this genome)
1) Acetyl-[acyl-carrier protein] + Malonyl-[acyl-carrier protein] => Acetoacetyl-[acp]. Acetyl-[acyl-carrier protein] + Malonyl-[acyl-carrier protein] <=> Acetoacetyl-[acp] + CO2 + Acyl-carrier protein (R04355, EC 2.3.1.179). Catalysed by 3-oxoacyl-[acyl-carrier-protein] synthase II: Daud_0644, Daud_0674.
2) Acetoacetyl-[acp] => (3R)-3-Hydroxybutanoyl-[acyl-carrier protein]. (3R)-3-Hydroxybutanoyl-[acyl-carrier protein] + NADP+ <=> Acetoacetyl-[acp] + NADPH + H+ (R04533, EC 1.1.1.100). Catalysed by 3-oxoacyl-[acyl-carrier protein] reductase: Daud_0642.
3) (3R)-3-Hydroxybutanoyl-[acyl-carrier protein] => But-2-enoyl-[acyl-carrier protein]. (3R)-3-Hydroxybutanoyl-[acyl-carrier protein] <=> But-2-enoyl-[acyl-carrier protein] + H2O (R04428, EC 4.2.1.59). Catalysed by 3-hydroxyacyl-[acyl-carrier-protein] dehydratase: Daud_2093.
4) But-2-enoyl-[acyl-carrier protein] => Butyryl-[acp]. Butyryl-[acp] + NAD+ <=> But-2-enoyl-[acyl-carrier protein] + NADH + H+ (R04429, EC 1.3.1.9). Catalysed by enoyl-[acyl-carrier protein] reductase II: Daud_0640.
5) Butyryl-[acp] + Malonyl-[acyl-carrier protein] => 3-Oxohexanoyl-[acp]. Butyryl-[acp] + Malonyl-[acyl-carrier protein] <=> 3-Oxohexanoyl-[acp] + CO2 + Acyl-carrier protein (R04952, EC 2.3.1.179). Catalysed by 3-oxoacyl-[acyl-carrier-protein] synthase II: Daud_0644, Daud_0674.
6) 3-Oxohexanoyl-[acp] => (3R)-3-Hydroxyhexanoyl-[acyl-carrier protein]. (3R)-3-Hydroxyhexanoyl-[acyl-carrier protein] + NADP+ <=> 3-Oxohexanoyl-[acp] + NADPH + H+ (R04953, EC 1.1.1.100). Catalysed by 3-oxoacyl-[acyl-carrier protein] reductase: Daud_0642.
7) (3R)-3-Hydroxyhexanoyl-[acyl-carrier protein] => trans-Hex-2-enoyl-[acp]. (3R)-3-Hydroxyhexanoyl-[acyl-carrier protein] <=> trans-Hex-2-enoyl-[acp] + H2O (R04954, EC 4.2.1.59). Catalysed by 3-hydroxyacyl-[acyl-carrier-protein] dehydratase: Daud_2093.
8) trans-Hex-2-enoyl-[acp] => Hexanoyl-[acp]. Hexanoyl-[acp] + NAD+ <=> trans-Hex-2-enoyl-[acp] + NADH + H+ (R04955, EC 1.3.1.9). Catalysed by enoyl-[acyl-carrier protein] reductase II: Daud_0640.
9) Hexanoyl-[acp] + Malonyl-[acyl-carrier protein] => 3-Oxooctanoyl-[acp]. Hexanoyl-[acp] + Malonyl-[acyl-carrier protein] <=> 3-Oxooctanoyl-[acp] + CO2 + Acyl-carrier protein (R04957, EC 2.3.1.179). Catalysed by 3-oxoacyl-[acyl-carrier-protein] synthase II: Daud_0644, Daud_0674.
10) 3-Oxooctanoyl-[acp] => (3R)-3-Hydroxyoctanoyl-[acyl-carrier protein]. (3R)-3-Hydroxyoctanoyl-[acyl-carrier protein] + NADP+ <=> 3-Oxooctanoyl-[acp] + NADPH + H+ (R04536, EC 1.1.1.100). Catalysed by 3-oxoacyl-[acyl-carrier protein] reductase: Daud_0642.
11) (3R)-3-Hydroxyoctanoyl-[acyl-carrier protein] => trans-Oct-2-enoyl-[acp]. (3R)-3-Hydroxyoctanoyl-[acyl-carrier protein] <=> trans-Oct-2-enoyl-[acp] + H2O (R04537, EC 4.2.1.59). Catalysed by 3-hydroxyacyl-[acyl-carrier-protein] dehydratase: Daud_2093.
12) trans-Oct-2-enoyl-[acp] => Octanoyl-[acp]. Octanoyl-[acp] + NAD+ <=> trans-Oct-2-enoyl-[acp] + NADH + H+ (R04958, EC 1.3.1.9). Catalysed by enoyl-[acyl-carrier protein] reductase II: Daud_0640.
13) Octanoyl-[acp] + Malonyl-[acyl-carrier protein] => 3-Oxodecanoyl-[acp]. Octanoyl-[acp] + Malonyl-[acyl-carrier protein] <=> 3-Oxodecanoyl-[acp] + CO2 + Acyl-carrier protein (R04960, EC 2.3.1.179). Catalysed by 3-oxoacyl-[acyl-carrier-protein] synthase II: Daud_0644, Daud_0674.
14) 3-Oxodecanoyl-[acp] => (3R)-3-Hydroxydecanoyl-[acyl-carrier protein]. (3R)-3-Hydroxydecanoyl-[acyl-carrier protein] + NADP+ <=> 3-Oxodecanoyl-[acp] + NADPH (R04534, EC 1.1.1.100). Catalysed by 3-oxoacyl-[acyl-carrier protein] reductase: Daud_0642.
15) (3R)-3-Hydroxydecanoyl-[acyl-carrier protein] => trans-Dec-2-enoyl-[acp]. (3R)-3-Hydroxydecanoyl-[acyl-carrier protein] <=> trans-Dec-2-enoyl-[acp] + H2O (R04535, EC 4.2.1.59). Catalysed by 3-hydroxyacyl-[acyl-carrier-protein] dehydratase: Daud_2093.
16) trans-Dec-2-enoyl-[acp] => Decanoyl-[acp]. Decanoyl-[acp] + NAD+ <=> trans-Dec-2-enoyl-[acp] + NADH + H+ (R04961, EC 1.3.1.9). Catalysed by enoyl-[acyl-carrier protein] reductase II: Daud_0640.
17) Decanoyl-[acp] + Malonyl-[acyl-carrier protein] => 3-Oxododecanoyl-[acp]. Decanoyl-[acp] + Malonyl-[acyl-carrier protein] <=> 3-Oxododecanoyl-[acp] + CO2 + Acyl-carrier protein (R04963, EC 2.3.1.179). Catalysed by 3-oxoacyl-[acyl-carrier-protein] synthase II: Daud_0644, Daud_0674.
18) 3-Oxododecanoyl-[acp] => (3R)-3-Hydroxydodecanoyl-[acyl-carrier protein]. (3R)-3-Hydroxydodecanoyl-[acyl-carrier protein] + NADP+ <=> 3-Oxododecanoyl-[acp] + NADPH + H+ (R04964, EC 1.1.1.100). Catalysed by 3-oxoacyl-[acyl-carrier protein] reductase: Daud_0642.
19) (3R)-3-Hydroxydodecanoyl-[acyl-carrier protein] => trans-Dodec-2-enoyl-[acp]. (3R)-3-Hydroxydodecanoyl-[acyl-carrier protein] <=> trans-Dodec-2-enoyl-[acp] + H2O (R04965, EC 4.2.1.59). Catalysed by 3-hydroxyacyl-[acyl-carrier-protein] dehydratase: Daud_2093.
20) trans-Dodec-2-enoyl-[acp] => Dodecanoyl-[acyl-carrier protein]. Dodecanoyl-[acyl-carrier protein] + NAD+ <=> trans-Dodec-2-enoyl-[acp] + NADH + H+ (R04724, EC 1.3.1.9). Catalysed by enoyl-[acyl-carrier protein] reductase II: Daud_0640.
21) Dodecanoyl-[acyl-carrier protein] + Malonyl-[acyl-carrier protein] => 3-Oxotetradecanoyl-[acp]. Dodecanoyl-[acyl-carrier protein] + Malonyl-[acyl-carrier protein] <=> 3-Oxotetradecanoyl-[acp] + CO2 + Acyl-carrier protein (R04726, EC 2.3.1.179). Catalysed by 3-oxoacyl-[acyl-carrier-protein] synthase II: Daud_0644, Daud_0674.
22) 3-Oxotetradecanoyl-[acp] => (3R)-3-Hydroxytetradecanoyl-[acyl-carrier protein]. (3R)-3-Hydroxytetradecanoyl-[acyl-carrier protein] + NADP+ <=> 3-Oxotetradecanoyl-[acp] + NADPH + H+ (R04566, EC 1.1.1.100). Catalysed by 3-oxoacyl-[acyl-carrier protein] reductase: Daud_0642.
23) (3R)-3-Hydroxytetradecanoyl-[acyl-carrier protein] => trans-Tetradec-2-enoyl-[acp]. (3R)-3-Hydroxytetradecanoyl-[acyl-carrier protein] <=> trans-Tetradec-2-enoyl-[acp] + H2O (R04568, EC 4.2.1.59). Catalysed by 3-hydroxyacyl-[acyl-carrier-protein] dehydratase: Daud_2093.
24) trans-Tetradec-2-enoyl-[acp] => Tetradecanoyl-[acp]. Tetradecanoyl-[acp] + NAD+ <=> trans-Tetradec-2-enoyl-[acp] + NADH + H+ (R04966, EC 1.3.1.9). Catalysed by enoyl-[acyl-carrier protein] reductase II: Daud_0640.
25) Tetradecanoyl-[acp] + Malonyl-[acyl-carrier protein] => 3-Oxohexadecanoyl-[acp]. Tetradecanoyl-[acp] + Malonyl-[acyl-carrier protein] <=> 3-Oxohexadecanoyl-[acp] + CO2 + Acyl-carrier protein (R04968, EC 2.3.1.179). Catalysed by 3-oxoacyl-[acyl-carrier-protein] synthase II: Daud_0644, Daud_0674.
26) 3-Oxohexadecanoyl-[acp] => (3R)-3-Hydroxypalmitoyl-[acyl-carrier protein]. (3R)-3-Hydroxypalmitoyl-[acyl-carrier protein] + NADP+ <=> 3-Oxohexadecanoyl-[acp] + NADPH + H+ (R04543, EC 1.1.1.100). Catalysed by 3-oxoacyl-[acyl-carrier protein] reductase: Daud_0642.
27) (3R)-3-Hydroxypalmitoyl-[acyl-carrier protein] => trans-Hexadec-2-enoyl-[acp]. (3R)-3-Hydroxypalmitoyl-[acyl-carrier protein] <=> trans-Hexadec-2-enoyl-[acp] + H2O (R04544, EC 4.2.1.59). Catalysed by 3-hydroxyacyl-[acyl-carrier-protein] dehydratase: Daud_2093.
28) trans-Hexadec-2-enoyl-[acp] => Hexadecanoyl-[acp]. Hexadecanoyl-[acp] + NAD+ <=> trans-Hexadec-2-enoyl-[acp] + NADH + H+ (R04969, EC 1.3.1.9). Catalysed by enoyl-[acyl-carrier protein] reductase II: Daud_0640.

## Fatty acid biosynthesis, initiation (module M00082, partly present)
1) Acetyl-CoA => Malonyl-CoA. ATP + Acetyl-CoA + HCO3- <=> ADP + Orthophosphate + Malonyl-CoA (R00742, EC 6.4.1.2). Catalysed by acetyl-CoA carboxylase, biotin carboxylase subunit: Daud_1016; acetyl-CoA carboxylase carboxyl transferase subunit alpha: Daud_1054; acetyl-CoA carboxylase carboxyl transferase subunit beta: Daud_1053.
2) Malonyl-CoA => Malonyl-[acyl-carrier protein]. Malonyl-CoA + Acyl-carrier protein <=> CoA + Malonyl-[acyl-carrier protein] (R01626, EC 2.3.1.39). Catalysed by [acyl-carrier-protein] S-malonyltransferase: Daud_0641.
3) From the substrate of step 1: Acetyl-CoA => Acetyl-[acyl-carrier protein]. Reaction R01624. No gene is listed for this step.
4) Acetyl-[acyl-carrier protein] + Malonyl-[acyl-carrier protein] => Acetoacetyl-[acp]. Reaction R04355 (Daud_0644, Daud_0674), as in step 1 of module M00083.
Alternative to steps 3-4: Acetyl-CoA + Malonyl-[acyl-carrier protein] => Acetoacetyl-[acp]. Acetyl-CoA + Malonyl-[acyl-carrier protein] <=> Acetoacetyl-[acp] + CoA + CO2 (R10707, EC 2.3.1.180). Catalysed by 3-oxoacyl-[acyl-carrier-protein] synthase III: Daud_0639.

## Further reactions
Hexadecanoyl-[acp] => 3-Oxostearoyl-[acp]. Hexadecanoyl-[acp] + Malonyl-[acyl-carrier protein] <=> 3-Oxostearoyl-[acp] + Acyl-carrier protein + CO2 (R07762, EC 2.3.1.179). Catalysed by 3-oxoacyl-[acyl-carrier-protein] synthase II: Daud_0644, Daud_0674.
3-Oxostearoyl-[acp] => (3R)-3-Hydroxyoctadecanoyl-[acyl-carrier protein]. 3-Oxostearoyl-[acp] + NADPH + H+ <=> (3R)-3-Hydroxyoctadecanoyl-[acyl-carrier protein] + NADP+ (R07763, EC 1.1.1.100). Catalysed by 3-oxoacyl-[acyl-carrier protein] reductase: Daud_0642.
(3R)-3-Hydroxyoctadecanoyl-[acyl-carrier protein] => (2E)-Octadecenoyl-[acp]. (3R)-3-Hydroxyoctadecanoyl-[acyl-carrier protein] <=> (2E)-Octadecenoyl-[acp] + H2O (R07764, EC 2.3.1.-, 4.2.1.-). Catalysed by 3-hydroxyacyl-[acyl-carrier-protein] dehydratase: Daud_2093.
(2E)-Octadecenoyl-[acp] => Octadecanoyl-[acyl-carrier protein]. (2E)-Octadecenoyl-[acp] + NADH + H+ <=> Octadecanoyl-[acyl-carrier protein] + NAD+ (R07765, EC 1.3.1.9). Catalysed by enoyl-[acyl-carrier protein] reductase II: Daud_0640.

## Modules complete in this genome
Fatty acid biosynthesis, elongation (M00083)
